One subsystem of AGORA 1.03 Paenibacillus alvei DSM 29, a genome-scale metabolic model of Paenibacillus alvei DSM 29: 31 reactions and 29 genes.

- chorismate + L-glutamine → 4-amino-4-deoxychorismate + L-glutamate(1-) in the cytosol. 4-amino-4-deoxychorismate synthase (EC 2.6.1.85), encoded by 1206781.3.peg.2059 or 1206781.3.peg.2060.
- 4-amino-4-deoxychorismate → 4-Aminobenzoate + H+ + pyruvate in the cytosol. 4-aminobenzoate synthase (EC 4.1.3.38), encoded by 1206781.3.peg.2059 or 1206781.3.peg.2060.
- 2-Amino-4-hydroxy-6-hydroxymethyl-7,8-dihydropteridine + 4-Aminobenzoate → Dihydropteroate + H2O in the cytosol. dihydropteroate synthase, encoded by g.25496.CDS.2533.
- ATP + Dihydropteroate + L-glutamate(1-) → ADP + 7,8-Dihydrofolate + H+ + phosphate in the cytosol. dihydrofolate synthase (EC 6.3.2.12, 6.3.2.17), encoded by 1206781.3.peg.3076.
- 7,8-Dihydrofolate + NADP+ ⇌ Folate + NADPH in the cytosol. dihydrofolate reductase, encoded by g.25496.CDS.3934 or g.25496.CDS.3285 or g.25496.CDS.4188.
- 7,8-Dihydrofolate + H+ + NADPH ⇌ NADP+ + 5,6,7,8-Tetrahydrofolate in the cytosol. Dihydrofolate Reductase (EC 1.5.1.3), encoded by 1206781.3.peg.3179 or 1206781.3.peg.3180 or 1206781.3.peg.4771.
- ATP + 4 L-glutamate(1-) + 5,6,7,8-Tetrahydrofolate → pentaglutamyl folate (THF) + ADP + 3 H2O + H+ + phosphate in the cytosol. Folylpolyglutamate Synthetase, encoded by 1206781.3.peg.3076.
- ATP + L-glutamate(1-) + 5,6,7,8-Tetrahydrofolate → ADP + H+ + phosphate + Tetrahydrofolyl-[Glu](2) in the cytosol. TetrahydrofolateL-glutamate gamma-ligase (ADP-forming) (EC 6.3.2.17), encoded by g.25496.CDS.3129 and g.25496.CDS.3129.
- ATP + Formate + 5,6,7,8-Tetrahydrofolate → 10-Formyltetrahydrofolate + ADP + phosphate in the cytosol. Formate-Tetrahydrofolate Ligase, encoded by g.25496.CDS.448.
- 10-Formyltetrahydrofolate + ATP + 4 L-glutamate(1-) → 10-formyltetrahydrofolate-[Glu](5) + ADP + 3 H2O + H+ + phosphate in the cytosol. Folylpolyglutamate Synthetase (10Fthf), encoded by g.25496.CDS.3129 and g.25496.CDS.3129.
- 10-Formyltetrahydrofolate + H2O → Formate + H+ + 5,6,7,8-Tetrahydrofolate in the cytosol. formyltetrahydrofolate deformylase (EC 3.5.1.10), encoded by g.25496.CDS.4000.
- 5-Formiminotetrahydrofolate + L-glutamate(1-) ⇌ N-Formimidoyl-L-glutamate + H+ + 5,6,7,8-Tetrahydrofolate in the cytosol. Glutamate formiminotransferase (EC 2.1.2.5) @ Glutamate formyltransferase, encoded by g.25496.CDS.5567 or g.25496.CDS.3978.
- Glycine + NAD+ + 5,6,7,8-Tetrahydrofolate → CO2 + 5,10-Methylenetetrahydrofolate + NADH + Ammonium in the cytosol. Glycine Cleavage System (EC 1.4.4.2, 1.8.1.4, 2.1.2.10), encoded by g.25496.CDS.137.
- 5-Methyltetrahydrofolate + NADP+ ⇌ 2 H+ + 5,10-Methylenetetrahydrofolate + NADPH in the cytosol. methylenetetrahydrofolate reductase NADPH2, encoded by g.25496.CDS.3936.
- 5,10-Methylenetetrahydrofolate + NADP+ ⇌ 5,10-Methenyltetrahydrofolate + NADPH in the cytosol. Methylenetetrahydrofolate Dehydrogenase (NADP) (EC 1.5.1.5), encoded by g.25496.CDS.2636 and g.25496.CDS.2636.
- 5-formyltetrahydrofolate(2-) + H+ ⇌ H2O + 5,10-Methenyltetrahydrofolate in the cytosol. aminomethyltransferase, encoded by g.25496.CDS.137.
- H2O + 5,10-Methenyltetrahydrofolate ⇌ 10-Formyltetrahydrofolate + H+ in the cytosol. Methenyltetrahydrofolate Cyclohydrolase (EC 1.5.1.15, 3.5.4.9), encoded by g.25496.CDS.448 or (g.25496.CDS.2636 and g.25496.CDS.2636).
- 5-Methyltetrahydrofolate + NAD+ ⇌ 2 H+ + 5,10-Methylenetetrahydrofolate + NADH in the cytosol. 5-Methyltetrahydrofolate:NAD+ Oxidoreductase / Ec:1.5.1.20, encoded by g.25496.CDS.3936.
- 4-Aminobenzoate + 6-hydroxymethyl-dihydropterin pyrophosphate → Dihydropteroate + Diphosphate in the cytosol. dihydropteroate synthase (EC 2.5.1.15), encoded by 1206781.3.peg.2062.
- 2-Amino-4-hydroxy-6-hydroxymethyl-7,8-dihydropteridine diphosphate + 4-Aminobenzoate → Dihydropteroate + Diphosphate in the cytosol. dihydropteroate synthase (EC 2.5.1.15), encoded by g.25496.CDS.2533.
- 7,8-dihydroneopterin 3-triphosphate(4-) + 3 H2O → Dihydroneopterin + 2 H+ + 3 phosphate in the cytosol. alkaline phosphatase (Dihydroneopterin) (EC 3.1.3.1), encoded by g.25496.CDS.2519.
- Dihydroneopterin → 2-Amino-4-hydroxy-6-hydroxymethyl-7,8-dihydropteridine + glycolaldehyde in the cytosol. dihydroneopterin aldolase, encoded by g.25496.CDS.2446.
- 2-Amino-4-hydroxy-6-hydroxymethyl-7,8-dihydropteridine + ATP → 2-Amino-4-hydroxy-6-hydroxymethyl-7,8-dihydropteridine diphosphate + AMP + H+ in the cytosol. 2-amino-4-hydroxy-6-hydroxymethyldihydropteridine diphosphokinase, encoded by g.25496.CDS.2843.
- Dihydroneopterin → 6-hydroxymethyl dihydropterin + glycolaldehyde in the cytosol. dihydroneopterin aldolase, encoded by 1206781.3.peg.2063.
- 6-hydroxymethyl dihydropterin + ATP → 6-hydroxymethyl-dihydropterin pyrophosphate + AMP + H+ in the cytosol. 6-hydroxymethyl-dihydropterin pyrophosphokinase (EC 2.7.6.3), encoded by 1206781.3.peg.2064.
- meso-2,6-Diaminoheptanedioate + H2O + NADP+ ⇌ H+ + L-2-Amino-6-oxopimelate + NADPH + Ammonium in the cytosol. Meso-diaminopimelate D-dehydrogenase, encoded by g.25496.CDS.850.
- 5-formyltetrahydrofolate(2-) + ATP → ADP + 5,10-Methenyltetrahydrofolate + phosphate in the cytosol. 5-Formethyltetrahydrofolate Cyclo-Ligase (EC 6.3.3.2), encoded by g.25496.CDS.73.
- GTP + H2O → Formamidopyrimidine nucleoside triphosphate in the cytosol. GTP 7, 8-8, 9-Dihydrolase (EC 3.5.4.16), encoded by g.25496.CDS.871 or (g.25496.CDS.835 or g.25496.CDS.5804).
- Formamidopyrimidine nucleoside triphosphate + H2O → 2,5-Diaminopyrimidine nucleoside triphosphate + Formate + H+ in the cytosol. Formamidopyrimidine Nucleoside Triphosphate 7, 8-8, 9-Dihydrolase (EC 3.5.4.16), encoded by g.25496.CDS.871 or (g.25496.CDS.5804 or g.25496.CDS.835).
- 2,5-Diaminopyrimidine nucleoside triphosphate → 2,5-Diamino-6-(5-triphosphoryl-3,4-trihydroxy-2-oxopentyl)- amino-4-oxopyrimidine in the cytosol. GTP 7, 8-8, 9-Dihydrolase (EC 3.5.4.16), encoded by g.25496.CDS.871 or (g.25496.CDS.835 or g.25496.CDS.5804).
- 7,8-dihydroneopterin 3-triphosphate(4-) + H2O → 2,5-Diamino-6-(5-triphosphoryl-3,4-trihydroxy-2-oxopentyl)- amino-4-oxopyrimidine in the cytosol. 2-Amino-4-Hydroxy-6- (Erythro-1, 2, 3-Trihydroxypropyl) Dihydropteridine Triphosphate 7, 8-8, 9-Dihydrolase (EC 3.5.4.16), encoded by g.25496.CDS.871 or (g.25496.CDS.835 or g.25496.CDS.5804).

Subsystem: Folate metabolism